Cardiolipin Biosynthesis CL(16:0/18:0/18:1(11Z)/20:3(8Z,11Z,14Z)) (SMP0083582, PW084600)

Organism: Caenorhabditis elegans
Category: Metabolic

Description:
Cardiolipin (CL) is an important component of the inner mitochondrial membrane where it constitutes about 20% of the total lipid composition. It is essential for the optimal function of numerous enzymes that are involved in mitochondrial energy metabolism (Wikipedia). Cardiolipin biosynthesis occurs mainly in the mitochondria, but there also exists an alternative synthesis route for CDP-diacylglycerol that takes place in the endoplasmic reticulum. This second route may supplement this pathway. All membrane-localized enzymes are coloured dark green in the image. First, dihydroxyacetone phosphate (or glycerone phosphate) from glycolysis is used by the cytosolic enzyme glycerol-3-phosphate dehydrogenase [NAD(+)] to synthesize sn-glycerol 3-phosphate. Second, the mitochondrial outer membrane enzyme glycerol-3-phosphate acyltransferase esterifies an acyl-group to the sn-1 position of sn-glycerol 3-phosphate to form 1-acyl-sn-glycerol 3-phosphate (lysophosphatidic acid or LPA). Third, the enzyme 1-acyl-sn-glycerol-3-phosphate acyltransferase converts LPA into phosphatidic acid (PA or 1,2-diacyl-sn-glycerol 3-phosphate) by esterifying an acyl-group to the sn-2 position of the glycerol backbone. PA is then transferred to the inner mitochondrial membrane to continue cardiolipin synthesis. Fourth, magnesium-dependent phosphatidate cytidylyltransferase catalyzes the conversion of PA into CDP-diacylglycerol. Fifth, CDP-diacylglycerol--glycerol-3-phosphate 3-phosphatidyltransferase synthesizes phosphatidylglycerophosphate (PGP). Sixth, phosphatidylglycerophosphatase and protein-tyrosine phosphatase dephosphorylates PGP to form phosphatidylglycerol (PG). Last, cardiolipin synthase catalyzes the synthesis of cardiolipin by transferring a phosphatidyl group from a second CDP-diacylglycerol to PG.

Reactions:
1. NADH + Dihydroxyacetone phosphate + Hydrogen Ion => NAD + Glycerol 3-phosphate; enzyme: Glycerol-3-phosphate dehydrogenase [NAD(+)], cytoplasmic (gpdh-2)
2. Palmityl-CoA + Glycerol 3-phosphate => Coenzyme A + LPA(16:0/0:0); enzyme: Probable glycerol-3-phosphate acyltransferase, mitochondrial (acl-6)
3. Stearoyl-CoA + LPA(16:0/0:0) => Coenzyme A + PA(16:0/18:0); enzyme: Putative 1-acyl-sn-glycerol-3-phosphate acyltransferase acl-1 (acl-1)
4. Transport: PA(16:0/18:0) [Mitochondrial Outer Membrane] => PA(16:0/18:0) [Mitochondrial Inner Membrane]
5. Cytidine triphosphate + PA(16:0/18:0) => CDP-DG(16:0/18:0) + Pyrophosphate; enzyme: Phosphatidate cytidylyltransferase (cdgs-1); EC 2.7.7.41
6. CDP-DG(16:0/18:0) + Glycerol 3-phosphate => Cytidine monophosphate + PGP(16:0/18:0); enzyme: CDP-diacylglycerol--glycerol-3-phosphate 3-phosphatidyltransferase (pgs-1); EC 2.7.8.5
7. Water + PGP(16:0/18:0) => PG(16:0/18:0) + Phosphate; enzyme: Uncharacterized protein (F13D11.3)
8. CDP-DG(18:1(11Z)/20:3(8Z,11Z,14Z)) + PG(16:0/18:0) => Cytidine monophosphate + CL(16:0/18:0/18:1(11Z)/20:3(8Z,11Z,14Z)); enzyme: Probable cardiolipin synthase (CMP-forming) (crls-1)

Linked pathways:
Glycolysis via Dihydroxyacetone phosphate

Proteins:
Probable glycerol-3-phosphate dehydrogenase 2 (gpdh-2, P34517); Probable cardiolipin synthase (CMP-forming) (crls-1, O01916); Uncharacterized protein (F13D11.3, Q19388); CDP-diacylglycerol--glycerol-3-phosphate 3-phosphatidyltransferase (pgs-1, Q9BL79); Phosphatidate cytidylyltransferase (cdgs-1, P53439); Putative 1-acyl-sn-glycerol-3-phosphate acyltransferase acl-1 (acl-1, Q93841); Probable glycerol-3-phosphate acyltransferase, mitochondrial (acl-6, Q22949)

Metabolites:
CDP-DG(16:0/18:0); CDP-DG(18:1(11Z)/20:3(8Z,11Z,14Z)); CL(16:0/18:0/18:1(11Z)/20:3(8Z,11Z,14Z)); Coenzyme A; Cytidine monophosphate; Cytidine triphosphate; Dihydroxyacetone phosphate; Glycerol 3-phosphate; Hydrogen Ion; LPA(16:0/0:0); NAD; NADH; PA(16:0/18:0); PG(16:0/18:0); PGP(16:0/18:0); Palmityl-CoA; Phosphate; Pyrophosphate; Stearoyl-CoA; Water